Tyrosine, Tryptophan, and Phenylalanine Metabolism in an organism or community that the file does not name
Subsystem of SRR9275498.asm1 (Gibbons-Lab/2021_microbiome_course_data), a genome-scale metabolic model of an organism or community that the file does not name. It holds 22 reactions and 24 genes.
The model file names no subsystems; reactions are grouped by the subsystem or pathway that their identifiers have in BiGG, VMH, KEGG or MetaCyc, so a group may be only a fragment of its pathway.

reaction | equation | compartment | EC | gene rule | PMID
DDPA: 3-deoxy-D-arabino-heptulosonate 7-phosphate synthetase | D-Erythrose 4-phosphate + H2O + Phosphoenolpyruvate → 2-Dehydro-3-deoxy-D-arabino-heptonate 7-phosphate + Phosphate | cytosol | 2.5.1.54 | k141_48_64 or k141_48_65 | -
DHQS: 3-dehydroquinate synthase | 2-Dehydro-3-deoxy-D-arabino-heptonate 7-phosphate → 3-Dehydroquinate + Phosphate | cytosol | 4.2.3.4 | k141_50_28 | -
DHQTi: 3-dehydroquinate dehydratase, irreversible | 3-Dehydroquinate → 3-Dehydroshikimate + H2O | cytosol | 4.2.1.10 | k141_49_36 or k141_50_28 or k141_50_29 | -
SHK3Dr: Shikimate dehydrogenase | 3-Dehydroshikimate + H+ + Nicotinamide adenine dinucleotide phosphate - reduced ⇌ Nicotinamide adenine dinucleotide phosphate + Shikimate | cytosol | 1.1.1.25, 1.1.1.282 | k141_50_28 or k141_74_18 | -
SHKK: Shikimate kinase | ATP + Shikimate → ADP + H+ + Shikimate 5-phosphate | cytosol | 2.7.1.71 | k141_50_28 | -
PSCVT: 3-phosphoshikimate 1-carboxyvinyltransferase | Phosphoenolpyruvate + Shikimate 5-phosphate ⇌ 5-O-(1-Carboxyvinyl)-3-phosphoshikimate + Phosphate | cytosol | 2.5.1.19 | k141_40_15 or k141_50_28 | -
CHORS: Chorismate synthase | 5-O-(1-Carboxyvinyl)-3-phosphoshikimate → Chorismate + Phosphate | cytosol | 4.2.3.5 | k141_50_27 | -
ANS: Anthranilate synthase | Chorismate + L-Glutamine → Anthranilate + L-Glutamate + H+ + Pyruvate | cytosol | 4.1.3.27 | k141_12_29 or k141_74_34 or (k141_0_18 and k141_74_34) or (k141_12_29 and k141_74_34) | -
ANPRT: Anthranilate phosphoribosyltransferase | Anthranilate + 5-Phospho-alpha-D-ribose 1-diphosphate → Diphosphate + N-(5-Phospho-D-ribosyl)anthranilate | cytosol | 2.4.2.18 | k141_0_18 or k141_12_29 or k141_74_34 | -
PRAIi: Phosphoribosylanthranilate isomerase (irreversible) | N-(5-Phospho-D-ribosyl)anthranilate → 1-(2-Carboxyphenylamino)-1-deoxy-D-ribulose 5-phosphate | cytosol | 5.3.1.24 | k141_0_133 | -
IGPS: Indole-3-glycerol-phosphate synthase | 1-(2-Carboxyphenylamino)-1-deoxy-D-ribulose 5-phosphate + H+ → C'-(3-Indolyl)-glycerol 3-phosphate + CO2 + H2O | cytosol | 4.1.1.48 | k141_12_29 or k141_53_90 | -
TRPS1: Tryptophan synthase (indoleglycerol phosphate) | C'-(3-Indolyl)-glycerol 3-phosphate + L-Serine → Glyceraldehyde 3-phosphate + H2O + L-Tryptophan | cytosol | 4.2.1.20 | k141_53_89 or k141_53_90 or (k141_53_89 and k141_53_90) | -
TRPS3: Tryptophan synthase (indoleglycerol phosphate) | C'-(3-Indolyl)-glycerol 3-phosphate → Glyceraldehyde 3-phosphate + Indole | cytosol | 4.1.2.8, 4.2.1.20 | k141_53_89 or k141_53_90 or (k141_53_89 and k141_53_90) | -
TRPS2: Tryptophan synthase (indole) | Indole + L-Serine → H2O + L-Tryptophan | cytosol | 4.2.1.122, 4.2.1.20 | k141_53_90 or (k141_53_89 and k141_53_90) | -
PHETA1: Phenylalanine transaminase | 2-Oxoglutarate + L-Phenylalanine ⇌ L-Glutamate + Phenylpyruvate | cytosol | 2.6.1.1, 2.6.1.5, 2.6.1.57, 2.6.1.9 | k141_34_5 or k141_6_30 or k141_72_20 or k141_73_204 or k141_74_10 or k141_77_168 | -
TYRTA: Tyrosine transaminase | 2-Oxoglutarate + L-Tyrosine ⇌ 3-(4-Hydroxyphenyl)pyruvate + L-Glutamate | cytosol | 2.6.1.1, 2.6.1.5, 2.6.1.57, 2.6.1.9 | k141_34_5 or k141_6_30 or k141_72_20 or k141_73_204 or k141_74_10 | -
TYRTAi: Tyrosine transaminase  irreversible | 3-(4-Hydroxyphenyl)pyruvate + L-Glutamate → 2-Oxoglutarate + L-Tyrosine | cytosol | 2.6.1.1, 2.6.1.5, 2.6.1.57, 2.6.1.9 | k141_34_5 or k141_77_168 | -
CHORM: Chorismate mutase | Chorismate → Prephenate | cytosol | 5.4.99.5 | k141_48_145 | -
PPND: Prephenate dehydrogenase | Nicotinamide adenine dinucleotide + Prephenate → 3-(4-Hydroxyphenyl)pyruvate + CO2 + Nicotinamide adenine dinucleotide - reduced | cytosol | 1.3.1.12 | k141_0_57 or k141_48_145 | -
PPNDH: Prephenate dehydratase | H+ + Prephenate → CO2 + H2O + Phenylpyruvate | cytosol | 4.2.1.51, 4.2.1.91 | k141_0_58 | -
INDPYRD: Indole 3 pyruvate decarboxylase | H+ + Indolepyruvate ⇌ CO2 + Indole 3 acetaldehyde | cytosol | 4.1.1.43, 4.1.1.74 | - | -
ALDD20y: Aldehyde dehydrogenase  indole 3 acetaldehyde  NADP | H2O + Indole 3 acetaldehyde + Nicotinamide adenine dinucleotide phosphate → 2 H+ + Indole 3 acetate + Nicotinamide adenine dinucleotide phosphate - reduced | cytosol | 1.2.1.5 | k141_77_149 | -

Genes: k141_77_149, k141_0_18, k141_12_29, k141_74_34, k141_48_145, k141_50_27, k141_48_64, k141_48_65, k141_50_28, k141_49_36, k141_50_29, k141_53_90, k141_34_5, k141_6_30, k141_72_20, k141_73_204, k141_74_10, k141_77_168, k141_0_57, k141_0_58, k141_0_133, k141_40_15, k141_74_18, k141_53_89